Path2Models BMID000000140917: Phenylalanine metabolism
Organism: Thermococcus onnurineus (strain NA1)
6 reactions and 9 genes.
The model assigns no subsystems; reactions are grouped by the KEGG pathway of their KEGG reaction, so a group may be only a fragment of its pathway. Arrows are two-way because the pipeline did not curate directions.

reaction | equation | compartment | EC | gene rule | PMID
MNXR4073_i: Phenylacetate:CoA ligase | diphosphate(3-) + AMP + phenylacetyl-CoA(4-) <-> CoA + ATP + phenylacetate | intracellular | 6.2.1.-, 6.2.1.30 | TON_RS03580 | -
MNXR32168_i: L-Phenylalanine:2-oxoglutarate aminotransferase | 2-oxoglutarate + L-phenylalanine <-> keto-phenylpyruvate + L-glutamate | intracellular | 2.6.1.1, 2.6.1.24, 2.6.1.42, 2.6.1.5, 2.6.1.57, 2.6.1.58, 2.6.1.60, 2.6.1.7, 2.6.1.9 | TON_RS03495 or hisC or TON_RS05800 or TON_RS06370 or MetaCyc_GC7X_588_MONOMER or MetaCyc_GC7X_1292_MONOMER or MetaCyc_GC7X_1173_MONOMER | -
MNXR7121_i: L-phenylalanine:NAD+ oxidoreductase (deaminating) | H2O + NAD(+) + L-phenylalanine <-> H(+) + NADH(2-) + NH4(+) + keto-phenylpyruvate | intracellular | 1.4.1.20, 1.4.1.9 | TON_RS03495 or hisC or TON_RS05800 or TON_RS06370 | -
MNXR15084_i: Phenylethylalcohol:NAD+ oxidoreductase | H(+) + NADH(2-) + phenylacetaldehyde <-> 2-phenylethanol + NAD(+) | intracellular | 1.1.1.1, 1.1.1.90 | MetaCyc_GC7X_567_MONOMER | -
MNXR10200_i: L-Phenylalanine:oxygen oxidoreductase (deaminating) | H2O + dioxygen + L-phenylalanine <-> NH4(+) + keto-phenylpyruvate + hydrogen peroxide | intracellular | 1.4.3.2 | TON_RS03495 or hisC or TON_RS05800 or TON_RS06370 | -
MNXR8072_i: L-phenylalanine:pyruvate aminotransferase | pyruvate + L-phenylalanine <-> keto-phenylpyruvate + L-alanine zwitterion | intracellular | 2.6.1.58 | TON_RS03495 or hisC or TON_RS05800 or TON_RS06370 | -

Genes: TON_RS03580, TON_RS03495, hisC, TON_RS05800, TON_RS06370, MetaCyc_GC7X_588_MONOMER, MetaCyc_GC7X_1292_MONOMER, MetaCyc_GC7X_1173_MONOMER, MetaCyc_GC7X_567_MONOMER